One subsystem of Path2Models BMID000000140212, a genome-scale metabolic model of Vibrio splendidus (strain LGP32): 3 reactions and 5 genes.
The model assigns no subsystems; reactions are grouped by the KEGG pathway of their KEGG reaction, so a group may be only a fragment of its pathway. Arrows are two-way because the pipeline did not curate directions.

1. Aldehyde:NAD+ oxidoreductase, EC 1.2.1.3
   H2O + perillyl aldehyde + NAD(+) ⇌ 2 H(+) + NADH(2-) + perillate  (intracellular)
   Genes: VS_II0617 or VS_II0904 or VS_II1334
   KEGG R06366

2. trans-2-Methyl-5-isopropylhexa-2,5-dienoyl-CoA hydro-lyase, EC 4.2.1.17
   3-Hydroxy-2,6-dimethyl-5-methylene-heptanoyl-CoA ⇌ trans-2-Methyl-5-isopropylhexa-2,5-dienoyl-CoA + H2O  (intracellular)
   Genes: VS_0041 or VS_0865
   KEGG R06412

3. cis-2-Methyl-5-isopropylhexa-2,5-dienoyl-CoA hydro-lyase, EC 4.2.1.17
   3-Hydroxy-2,6-dimethyl-5-methylene-heptanoyl-CoA ⇌ cis-2-Methyl-5-isopropylhexa-2,5-dienoyl-CoA + H2O  (intracellular)
   Genes: VS_0041 or VS_0865
   KEGG R06411

Subsystem: Limonene and pinene degradation